One subsystem of filtered-Reactions.tbl (DriesClose/Validation-PaRMMoSaHN), a genome-scale metabolic model of an organism or community that the file does not name: 3 reactions and 3 genes.

reaction | equation | compartment | EC | gene rule | PMID
N-[(R)-4'-Phosphopantothenoyl]-L-cysteine carboxy-lyase | H+ + (R)-4'-Phosphopantothenoyl-L-cysteine -> CO2 + Phosphopantetheine | cytosol | 4.1.1.36 | EABAIN_02790 | -
ATP:pantetheine-4'-phosphate adenylyltransferase | ATP + Phosphopantetheine <-> PPi + Dephospho-CoA | cytosol | 2.7.7.3 | EABAIN_11880 | -
ATP:dephospho-CoA 3'-phosphotransferase | ATP + Dephospho-CoA -> H+ + ADP + CoA | cytosol | 2.7.1.24 | EABAIN_03320 | -

Genes: EABAIN_03320, EABAIN_11880, EABAIN_02790

Subsystem: coenzyme A biosynthesis II (eukaryotic)